Cardiolipin Biosynthesis CL(a-13:0/16:0/i-17:0/19:0) (SMP0314530)

Organism: Mus musculus
Category: Metabolite Pathway / Metabolic

Description
Cardiolipin (CL) is an important component of the inner mitochondrial membrane where it constitutes about 20% of the total lipid composition. It is essential for the optimal function of numerous enzymes that are involved in mitochondrial energy metabolism (Wikipedia). Cardiolipin biosynthesis occurs mainly in the mitochondria, but there also exists an alternative synthesis route for CDP-diacylglycerol that takes place in the endoplasmic reticulum. This second route may supplement this pathway. All membrane-localized enzymes are coloured dark green in the image. First, dihydroxyacetone phosphate (or glycerone phosphate) from glycolysis is used by the cytosolic enzyme glycerol-3-phosphate dehydrogenase [NAD(+)] to synthesize sn-glycerol 3-phosphate. Second, the mitochondrial outer membrane enzyme glycerol-3-phosphate acyltransferase esterifies an acyl-group to the sn-1 position of sn-glycerol 3-phosphate to form 1-acyl-sn-glycerol 3-phosphate (lysophosphatidic acid or LPA). Third, the enzyme 1-acyl-sn-glycerol-3-phosphate acyltransferase converts LPA into phosphatidic acid (PA or 1,2-diacyl-sn-glycerol 3-phosphate) by esterifying an acyl-group to the sn-2 position of the glycerol backbone. PA is then transferred to the inner mitochondrial membrane to continue cardiolipin synthesis. Fourth, magnesium-dependent phosphatidate cytidylyltransferase catalyzes the conversion of PA into CDP-diacylglycerol. Fifth, CDP-diacylglycerol--glycerol-3-phosphate 3-phosphatidyltransferase synthesizes phosphatidylglycerophosphate (PGP). Sixth, phosphatidylglycerophosphatase and protein-tyrosine phosphatase dephosphorylates PGP to form phosphatidylglycerol (PG). Last, cardiolipin synthase catalyzes the synthesis of cardiolipin by transferring a phosphatidyl group from a second CDP-diacylglycerol to PG. It requires a divalent metal cation cofactor.

References
PMID 3027100, PMID 3755721, PMID 3015943, PMID 1721057, PMID 16682971, PMID 16141072